One subsystem of AGORA2 Lysinibacillus sphaericus C3 41, a genome-scale metabolic model of Lysinibacillus sphaericus C3 41, version 2.01: 17 reactions and 11 genes.
Reactions are grouped by the subsystem they have in other AGORA2 strains.

reaction | equation | compartment | EC | gene rule | PMID
S-adenosylmethione:2-demthylmenaquinole methyltransferase (menaquinone 8) | 2-Demethylmenaquinol 8 + S-Adenosyl-L-methionine -> S-Adenosyl-L-homocysteine + H+ + Menaquinol 8 | cytoplasm | 2.1.1.163 | 444177.5.peg.2055 | -
Hydroxybenzoate octaprenyltransferase | 4-hydroxybenzoate + all-trans-Octaprenyl diphosphate -> 3-Octaprenyl-4-hydroxybenzoate + Diphosphate | cytoplasm | 2.5.1.39 | - | -
Octaprenyl-hydroxybenzoate decarboxylase | 3-Octaprenyl-4-hydroxybenzoate + H+ -> 2-Octaprenylphenol + CO2 | cytoplasm | 4.1.1.- | - | -
2-Octaprenylphenol hydroxylase (anaerobic) | 2-Octaprenylphenol + 2 ATP + 3 H2O + NAD+ -> 2-Octaprenyl-6-hydroxyphenol + 2 ADP + 3 H+ + NADH + 2 phosphate | cytoplasm | - | - | -
2-octaprenyl-6-hydroxyphenol methylase | 2-Octaprenyl-6-hydroxyphenol + S-Adenosyl-L-methionine -> 2-Octaprenyl-6-methoxyphenol + S-Adenosyl-L-homocysteine + H+ | cytoplasm | 2.1.1.222, 2.1.1.64 | - | -
2-octaprenyl-6-methoxyphenol hydroxylase (anaerobic) | 2-Octaprenyl-6-methoxyphenol + 2 ATP + 3 H2O + NAD+ -> 2-Octaprenyl-6-methoxy-1,4-benzoquinol + 2 ADP + 3 H+ + NADH + 2 phosphate | cytoplasm | 1.14.13.- | - | -
2-Octaprenyl-6-methoxy-benzoquinol methylase | 2-Octaprenyl-6-methoxy-1,4-benzoquinol + S-Adenosyl-L-methionine -> 2-Octaprenyl-3-methyl-6-methoxy- 1,4-benzoquinol + S-Adenosyl-L-homocysteine + H+ | cytoplasm | 2.1.1.201 | 444177.5.peg.2055 | -
2-Octaprenyl-3-methyl-6-methoxy-1,4-benzoquinol hydroxylase (anaerobic) | 2-Octaprenyl-3-methyl-6-methoxy- 1,4-benzoquinol + 2 ATP + 3 H2O + NAD+ -> 2-Octaprenyl-3-methyl-5-hydroxy-6-methoxy-1,4-benzoquinol + 2 ADP + 3 H+ + NADH + 2 phosphate | cytoplasm | 1.14.13.- | - | -
3-Dimethylubiquinonol 3-methyltransferase | 2-Octaprenyl-3-methyl-5-hydroxy-6-methoxy-1,4-benzoquinol + S-Adenosyl-L-methionine -> S-Adenosyl-L-homocysteine + H+ + Ubiquinol-8 | cytoplasm | 2.1.1.64 | - | -
isochorismate synthase | chorismate <-> Isochorismate | cytoplasm | 5.4.99.6 | 444177.5.peg.4358 and 444177.5.peg.4359 | -
2-succinyl-5-enolpyruvyl-6-hydroxy-3-cyclohexene-1-carboxylic-acid synthase | 2-Oxoglutarate + H+ + Isochorismate -> 2-Succinyl-5-enolpyruvyl-6-hydroxy-3-cyclohexene-1-carboxylate + CO2 | cytoplasm | 2.2.1.9 | 444177.5.peg.4357 | -
2-succinyl-6-hydroxy-2,4-cyclohexadiene-1-carboxylate synthase | 2-Succinyl-5-enolpyruvyl-6-hydroxy-3-cyclohexene-1-carboxylate -> 2-Succinyl-6-hydroxy-2,4-cyclohexadiene-1-carboxylate + Pyruvate | cytoplasm | 4.2.99.20 | 444177.5.peg.4356 | -
O-succinylbenzoate-CoA synthase | 2-Succinyl-6-hydroxy-2,4-cyclohexadiene-1-carboxylate -> H2O + o-Succinylbenzoate | cytoplasm | 4.2.1.- | 444177.5.peg.4447 | -
o-succinylbenzoate-CoA ligase | ATP + CoA + o-Succinylbenzoate -> AMP + Diphosphate + O-Succinylbenzoyl-CoA | cytoplasm | 6.2.1.26 | 444177.5.peg.4352 | -
1,4-dihydroxy-2-naphthoyl-CoA synthase | H+ + O-Succinylbenzoyl-CoA -> 1,4-Dihydroxy-2-naphthoyl-CoA + H2O | cytoplasm | - | 444177.5.peg.4355 | -
naphthoate synthase | O-Succinylbenzoyl-CoA -> CoA + 1,4-Dihydroxy-2-naphthoate | cytoplasm | 4.1.3.36 | g.1506.peg.3423 or g.1506.peg.689 | -
1,4-dihydroxy-2-naphthoate octaprenyltransferase | 1,4-Dihydroxy-2-naphthoate + all-trans-Octaprenyl diphosphate -> 2-Demethylmenaquinone 8 + CO2 + H+ + Diphosphate | cytoplasm | - | 444177.5.peg.4361 | -

Genes: 444177.5.peg.2055, 444177.5.peg.4361, 444177.5.peg.4355, 444177.5.peg.4358, 444177.5.peg.4359, g.1506.peg.3423, g.1506.peg.689, 444177.5.peg.4357, 444177.5.peg.4356, 444177.5.peg.4352, 444177.5.peg.4447

Subsystem: Ubiquinone and other terpenoid-quinone biosynthesis